Cardiolipin Biosynthesis CL(10:0/i-14:0/i-19:0/20:0) (SMP0181343, PW183035)

Organism: Homo sapiens
Category: Metabolic

Description
Cardiolipin (CL) is an important component of the inner mitochondrial membrane where it constitutes about 20% of the total lipid composition. It is essential for the optimal function of numerous enzymes that are involved in mitochondrial energy metabolism (Wikipedia). Cardiolipin biosynthesis occurs mainly in the mitochondria, but there also exists an alternative synthesis route for CDP-diacylglycerol that takes place in the endoplasmic reticulum. This second route may supplement this pathway. All membrane-localized enzymes are coloured dark green in the image. First, dihydroxyacetone phosphate (or glycerone phosphate) from glycolysis is used by the cytosolic enzyme glycerol-3-phosphate dehydrogenase [NAD(+)] to synthesize sn-glycerol 3-phosphate. Second, the mitochondrial outer membrane enzyme glycerol-3-phosphate acyltransferase esterifies an acyl-group to the sn-1 position of sn-glycerol 3-phosphate to form 1-acyl-sn-glycerol 3-phosphate (lysophosphatidic acid or LPA). Third, the enzyme 1-acyl-sn-glycerol-3-phosphate acyltransferase converts LPA into phosphatidic acid (PA or 1,2-diacyl-sn-glycerol 3-phosphate) by esterifying an acyl-group to the sn-2 position of the glycerol backbone. PA is then transferred to the inner mitochondrial membrane to continue cardiolipin synthesis. Fourth, magnesium-dependent phosphatidate cytidylyltransferase catalyzes the conversion of PA into CDP-diacylglycerol. Fifth, CDP-diacylglycerol--glycerol-3-phosphate 3-phosphatidyltransferase synthesizes phosphatidylglycerophosphate (PGP). Sixth, phosphatidylglycerophosphatase and protein-tyrosine phosphatase dephosphorylates PGP to form phosphatidylglycerol (PG). Last, cardiolipin synthase catalyzes the synthesis of cardiolipin by transferring a phosphatidyl group from a second CDP-diacylglycerol to PG. It requires a divalent metal cation cofactor.

References
PMID 16678169, PMID 21173190, PMID 22409430, PMID 16460752, PMID 24549054, PMID 7772607, PMID 14702039, PMID 17974005